# Microbial metabolism in diverse environments - Bordetella flabilis (part 3 of 3)
KEGG pathway bfz01120
Organism: Bordetella flabilis (Prokaryotes > Bacteria > Betaproteobacteria > Bordetella)
Derived from the reference map by orthology, which does not show that the pathway is active here.

## Further reactions
- Ethanol <=> Acetaldehyde. Ethanol + NAD+ <=> Acetaldehyde + NADH + H+ (R00754, EC 1.1.1.1). Catalysed by S-(hydroxymethyl)glutathione dehydrogenase / alcohol dehydrogenase: BAU07_00780.
- D-Fructose 1-phosphate <=> Glycerone phosphate. D-Fructose 1-phosphate <=> Glycerone phosphate + D-Glyceraldehyde (R02568, EC 4.1.2.13). Catalysed by fructose-bisphosphate aldolase, class I: BAU07_19950; fructose-bisphosphate aldolase, class II: BAU07_21325.
- alpha-D-Glucose <=> beta-D-Glucose (R01602, EC 5.1.3.3). Catalysed by aldose 1-epimerase: BAU07_20790.
- beta-D-Glucose <=> D-Glucono-1,5-lactone. beta-D-Glucose + NAD+ <=> D-Glucono-1,5-lactone + NADH + H+ (R01520, EC 1.1.1.47). Catalysed by glucose 1-dehydrogenase: BAU07_25140.
- D-Glucono-1,5-lactone <=> D-Gluconic acid. D-Glucono-1,5-lactone + H2O <=> D-Gluconic acid (R01519, EC 3.1.1.17). Catalysed by gluconolactonase: BAU07_00205, BAU07_08700, BAU07_10785, BAU07_13530, BAU07_19600, BAU07_20700, BAU07_22260.
- beta-D-Glucose <=> D-Glucono-1,5-lactone. beta-D-Glucose + NADP+ <=> D-Glucono-1,5-lactone + NADPH + H+ (R01521, EC 1.1.1.47). Catalysed by glucose 1-dehydrogenase: BAU07_25140.
- beta-D-Glucose <=> beta-D-Glucose 6-phosphate. Polyphosphate + beta-D-Glucose <=> Polyphosphate + beta-D-Glucose 6-phosphate (R02187, EC 2.7.1.63). Catalysed by polyphosphate glucokinase: BAU07_05560.
- alpha-D-Glucose <=> alpha-D-Glucose 6-phosphate. Polyphosphate + alpha-D-Glucose <=> Polyphosphate + alpha-D-Glucose 6-phosphate (R02189, EC 2.7.1.63). Catalysed by polyphosphate glucokinase: BAU07_05560.
- D-Glucose 1-phosphate <=> alpha-D-Glucose 6-phosphate (R00959, EC 5.4.2.2). Catalysed by phosphomannomutase / phosphoglucomutase: BAU07_02705, BAU07_18555.
- Benzoyl phosphate <=> Benzoate. Benzoyl phosphate + H2O <=> Benzoate + Orthophosphate (R01421, EC 3.6.1.7). Catalysed by acylphosphatase: BAU07_00245.
- Pyridoxine <=> Pyridoxal. Pyridoxine + NADP+ <=> Pyridoxal + NADPH + H+ (R01708, EC 1.1.1.65). Catalysed by pyridoxine 4-dehydrogenase: BAU07_13360.
- Pyridoxamine <=> Pyridoxal. Pyridoxamine + H2O + Oxygen <=> Pyridoxal + Ammonia + Hydrogen peroxide (R01710, EC 1.4.3.5). Catalysed by pyridoxamine 5'-phosphate oxidase: BAU07_21120.
- Pyridoxine <=> Pyridoxal. Pyridoxine + Oxygen <=> Pyridoxal + Hydrogen peroxide (R01711, EC 1.4.3.5). Catalysed by pyridoxamine 5'-phosphate oxidase: BAU07_21120.
- L-Homoserine <=> O-Phospho-L-homoserine. ATP + L-Homoserine <=> ADP + O-Phospho-L-homoserine (R01771, EC 2.7.1.39). Catalysed by homoserine kinase type II: BAU07_16895.
- O-Phospho-L-homoserine <=> L-Threonine. O-Phospho-L-homoserine + H2O <=> L-Threonine + Orthophosphate (R01466, EC 4.2.3.1). Catalysed by threonine synthase: BAU07_08990.
- L-Threonine <=> Glycine. L-Threonine <=> Glycine + Acetaldehyde (R00751, EC 4.1.2.48). Catalysed by threonine aldolase: BAU07_18075.
- L-Homoserine <=> L-Aspartate 4-semialdehyde. L-Homoserine + NAD+ <=> L-Aspartate 4-semialdehyde + NADH + H+ (R01773, EC 1.1.1.3). Catalysed by homoserine dehydrogenase: BAU07_08985.
- L-Homoserine <=> L-Aspartate 4-semialdehyde. L-Homoserine + NADP+ <=> L-Aspartate 4-semialdehyde + NADPH + H+ (R01775, EC 1.1.1.3). Catalysed by homoserine dehydrogenase: BAU07_08985.
- L-Homoserine <=> O-Succinyl-L-homoserine. Succinyl-CoA + L-Homoserine <=> CoA + O-Succinyl-L-homoserine (R01777, EC 2.3.1.46). Catalysed by homoserine O-acetyltransferase/O-succinyltransferase: BAU07_23335.
- Pectate <=> 4-(4-Deoxy-alpha-D-gluc-4-enuronosyl)-D-galacturonate. Pectate <=> 4-(4-Deoxy-alpha-D-gluc-4-enuronosyl)-D-galacturonate + Pectate (R02361, EC 4.2.2.2). Catalysed by pectate lyase: BAU07_03335.
- 2-Dehydro-3-deoxy-L-rhamnonate <=> 2,4-Diketo-3-deoxy-L-fuconate. 2-Dehydro-3-deoxy-L-rhamnonate + NAD+ <=> 2,4-Diketo-3-deoxy-L-fuconate + NADH + H+ (R11339, EC 1.1.1.401). Catalysed by 2-dehydro-3-deoxy-L-rhamnonate dehydrogenase (NAD+): BAU07_03410, BAU07_08710.
- 2,4-Diketo-3-deoxy-L-fuconate <=> (S)-Lactate. 2,4-Diketo-3-deoxy-L-fuconate + H2O <=> (S)-Lactate + Pyruvate (R10691, EC 3.7.1.26). Catalysed by 2,4-didehydro-3-deoxy-L-rhamnonate hydrolase: BAU07_03000, BAU07_12095.
- D-Mannonate <=> D-Fructuronate. D-Mannonate + NAD+ <=> D-Fructuronate + NADH + H+ (R02454, EC 1.1.1.57). Catalysed by fructuronate reductase: BAU07_08130.
- epsilon-Caprolactone <=> 6-Hydroxyhexanoic acid. epsilon-Caprolactone + H2O <=> 6-Hydroxyhexanoic acid (R03751, EC 3.1.1.17). Catalysed by gluconolactonase: BAU07_00205, BAU07_08700, BAU07_10785, BAU07_13530, BAU07_19600, BAU07_20700, BAU07_22260.
- N-Succinyl-LL-2,6-diaminoheptanedioate <=> LL-2,6-Diaminoheptanedioate. N-Succinyl-LL-2,6-diaminoheptanedioate + H2O <=> Succinate + LL-2,6-Diaminoheptanedioate (R02734, EC 3.5.1.18). Catalysed by succinyl-diaminopimelate desuccinylase: BAU07_10050.
- LL-2,6-Diaminoheptanedioate <=> meso-2,6-Diaminoheptanedioate (R02735, EC 5.1.1.7). Catalysed by diaminopimelate epimerase: BAU07_24660.
- meso-2,6-Diaminoheptanedioate <=> L-Lysine. meso-2,6-Diaminoheptanedioate <=> L-Lysine + CO2 (R00451, EC 4.1.1.20). Catalysed by diaminopimelate decarboxylase: BAU07_25500.
- Vanillate <=> 3,4-Dihydroxybenzoate. Vanillate + Oxygen + NADH + H+ <=> 3,4-Dihydroxybenzoate + NAD+ + H2O + Formaldehyde (R05274, EC 1.14.13.82). Catalysed by vanillate monooxygenase ferredoxin subunit: BAU07_15820.
- L-Fuculose 1-phosphate <=> (S)-Lactaldehyde + Glycerone phosphate. L-Fuculose 1-phosphate <=> Glycerone phosphate + (S)-Lactaldehyde (R02262, EC 4.1.2.17). Catalysed by L-fuculose-phosphate aldolase: BAU07_03230, BAU07_07350.
- 2-Carboxy-2,5-dihydro-5-oxofuran-2-acetate <=> 3-Carboxy-cis,cis-muconate (R03307, EC 5.5.1.2). Catalysed by 3-carboxy-cis,cis-muconate cycloisomerase: BAU07_11800, BAU07_15810.
- 2-Carboxy-2,5-dihydro-5-oxofuran-2-acetate <=> 2-Oxo-2,3-dihydrofuran-5-acetate. 2-Carboxy-2,5-dihydro-5-oxofuran-2-acetate <=> 2-Oxo-2,3-dihydrofuran-5-acetate + CO2 (R03470, EC 4.1.1.44). Catalysed by 4-carboxymuconolactone decarboxylase: BAU07_07860, BAU07_09680, BAU07_13125, BAU07_19580, BAU07_25230; 3-oxoadipate enol-lactonase / 4-carboxymuconolactone decarboxylase: BAU07_15815.
- 3-Hydroxy-3-(4-methylpent-3-en-1-yl)glutaryl-CoA <=> 7-Methyl-3-oxo-6-octenoyl-CoA. 3-Hydroxy-3-(4-methylpent-3-en-1-yl)glutaryl-CoA <=> 7-Methyl-3-oxo-6-octenoyl-CoA + Acetate (R08090, EC 4.1.3.4). Catalysed by hydroxymethylglutaryl-CoA lyase: BAU07_02495, BAU07_03625, BAU07_12605, BAU07_24330, BAU07_24975.
- 7-Methyl-3-oxo-6-octenoyl-CoA <=> 5-Methylhex-4-enoyl-CoA + Acetyl-CoA. 7-Methyl-3-oxo-6-octenoyl-CoA + CoA <=> 5-Methylhex-4-enoyl-CoA + Acetyl-CoA (R08091, EC 2.3.1.16). Catalysed by acetyl-CoA acyltransferase: BAU07_24930.
- (2E)-5-Methylhexa-2,4-dienoyl-CoA <=> 3-Hydroxy-5-methylhex-4-enoyl-CoA. (2E)-5-Methylhexa-2,4-dienoyl-CoA + H2O <=> 3-Hydroxy-5-methylhex-4-enoyl-CoA (R08093, EC 4.2.1.17). Catalysed by enoyl-CoA hydratase: BAU07_23880.
- 5-Methyl-3-oxo-4-hexenoyl-CoA <=> 3-Methylcrotonyl-CoA. 5-Methyl-3-oxo-4-hexenoyl-CoA + CoA <=> 3-Methylcrotonyl-CoA + Acetyl-CoA (R08095, EC 2.3.1.16). Catalysed by acetyl-CoA acyltransferase: BAU07_24930.
- (S)-4-Hydroxymandelate <=> 4-Hydroxyphenylglyoxylate. (S)-4-Hydroxymandelate + Acceptor <=> 4-Hydroxyphenylglyoxylate + Reduced acceptor (R04160, EC 1.1.99.31). Catalysed by (S)-mandelate dehydrogenase: BAU07_00075.
- Chloranil <=> Tetrachlorohydroquinone. Tetrachlorohydroquinone + NAD+ <=> Chloranil + NADH + H+ (R11585, EC 1.1.1.404). Catalysed by tetrachlorobenzoquinone reductase: BAU07_13835.
- 2-Chloromaleylacetate <=> 2-Maleylacetate. 2-Chloromaleylacetate + NADH <=> 2-Maleylacetate + NAD+ + Cl- (R05355, EC 1.3.1.32). Catalysed by maleylacetate reductase: BAU07_13495.
- 2-Aminoethylphosphonate <=> Phosphonoacetaldehyde. 2-Aminoethylphosphonate + Pyruvate <=> Phosphonoacetaldehyde + L-Alanine (R04152, EC 2.6.1.37). Catalysed by 2-aminoethylphosphonate-pyruvate transaminase: BAU07_20305.
- O-Phospho-L-serine <=> 3-Phosphonooxypyruvate. O-Phospho-L-serine + 2-Oxoglutarate <=> 3-Phosphonooxypyruvate + L-Glutamate (R04173, EC 2.6.1.52). Catalysed by phosphoserine aminotransferase: BAU07_08275.
- 2,3,4,5-Tetrahydrodipicolinate <=> (2S,4S)-4-Hydroxy-2,3,4,5-tetrahydrodipicolinate. 2,3,4,5-Tetrahydrodipicolinate + NAD+ + H2O <=> (2S,4S)-4-Hydroxy-2,3,4,5-tetrahydrodipicolinate + NADH + H+ (R04198, EC 1.17.1.8). Catalysed by 4-hydroxy-tetrahydrodipicolinate reductase: BAU07_20450.
- 2,3,4,5-Tetrahydrodipicolinate <=> (2S,4S)-4-Hydroxy-2,3,4,5-tetrahydrodipicolinate. 2,3,4,5-Tetrahydrodipicolinate + NADP+ + H2O <=> (2S,4S)-4-Hydroxy-2,3,4,5-tetrahydrodipicolinate + NADPH + H+ (R04199, EC 1.17.1.8). Catalysed by 4-hydroxy-tetrahydrodipicolinate reductase: BAU07_20450.
- Protoanemonin <=> cis-Acetylacrylate. Protoanemonin + H2O <=> cis-Acetylacrylate (R05510, EC 3.1.1.45). Catalysed by carboxymethylenebutenolidase: BAU07_08865, BAU07_21910.
- 2-Pyrone-4,6-dicarboxylate <=> (1E)-4-Oxobut-1-ene-1,2,4-tricarboxylate. 2-Pyrone-4,6-dicarboxylate + H2O <=> (1E)-4-Oxobut-1-ene-1,2,4-tricarboxylate (R04277, EC 3.1.1.57). Catalysed by 2-pyrone-4,6-dicarboxylate lactonase: BAU07_03750, BAU07_04035, BAU07_04450, BAU07_16320, BAU07_19595.
- 2-Bromomaleylacetate <=> 2-Maleylacetate. 2-Bromomaleylacetate + NADH + H+ <=> 2-Maleylacetate + NAD+ + Bromide (R07781, EC 1.3.1.32). Catalysed by maleylacetate reductase: BAU07_13495.
- 2,3,4,5-Tetrahydrodipicolinate <=> N-Succinyl-2-L-amino-6-oxoheptanedioate. Succinyl-CoA + 2,3,4,5-Tetrahydrodipicolinate + H2O <=> CoA + N-Succinyl-2-L-amino-6-oxoheptanedioate (R04365, EC 2.3.1.117). Catalysed by 2,3,4,5-tetrahydropyridine-2,6-dicarboxylate N-succinyltransferase: BAU07_10055.
- N-Succinyl-LL-2,6-diaminoheptanedioate <=> N-Succinyl-2-L-amino-6-oxoheptanedioate. N-Succinyl-LL-2,6-diaminoheptanedioate + 2-Oxoglutarate <=> N-Succinyl-2-L-amino-6-oxoheptanedioate + L-Glutamate (R04475, EC 2.6.1.17). Catalysed by acetylornithine/N-succinyldiaminopimelate aminotransferase: BAU07_00370; N-succinyldiaminopimelate aminotransferase: BAU07_10060, BAU07_12675.
- 4-Carboxy-4-hydroxy-2-oxoadipate <=> (1E,3E)-4-Hydroxybuta-1,3-diene-1,2,4-tricarboxylate. 4-Carboxy-4-hydroxy-2-oxoadipate <=> (1E)-4-Oxobut-1-ene-1,2,4-tricarboxylate + H2O (R04478, EC 4.2.1.83). Catalysed by 4-oxalmesaconate hydratase: BAU07_13780.
- (1E,3E)-4-Hydroxybuta-1,3-diene-1,2,4-tricarboxylate <=> (1E)-4-Oxobut-1-ene-1,2,4-tricarboxylate. (1E)-4-Oxobut-1-ene-1,2,4-tricarboxylate <=> (1E,3E)-4-Hydroxybuta-1,3-diene-1,2,4-tricarboxylate (R07839, EC 5.3.2.8). Catalysed by 4-oxalomesaconate tautomerase: BAU07_13775.
- cis-4-Carboxymethylenebut-2-en-4-olide <=> 2-Maleylacetate. cis-4-Carboxymethylenebut-2-en-4-olide + H2O <=> 2-Maleylacetate (R03893, EC 3.1.1.45). Catalysed by carboxymethylenebutenolidase: BAU07_08865, BAU07_21910.
- Chloroacetaldehyde <=> Chloroacetic acid. Chloroacetaldehyde + NAD+ + H2O <=> Chloroacetic acid + NADH + H+ (R05286, EC 1.2.1.3). Catalysed by aldehyde dehydrogenase (NAD+): BAU07_00300.
- Chloroacetic acid <=> Glycolate. Chloroacetic acid + H2O <=> Glycolate + Hydrochloric acid (R05287, EC 3.8.1.2, 3.8.1.3). Catalysed by 2-haloacid dehalogenase: BAU07_00975, BAU07_06620, BAU07_21620; haloacetate dehalogenase: BAU07_23170.
- trans-3-Chloro-2-propene-1-ol <=> trans-3-Chloroallyl aldehyde. trans-3-Chloro-2-propene-1-ol + NAD+ <=> trans-3-Chloroallyl aldehyde + NADH + H+ (R05233, EC 1.1.1.1). Catalysed by S-(hydroxymethyl)glutathione dehydrogenase / alcohol dehydrogenase: BAU07_00780.
- trans-3-Chloroallyl aldehyde <=> trans-3-Chloroacrylic acid. trans-3-Chloroallyl aldehyde + H2O <=> trans-3-Chloroacrylic acid + 2 H+ (R05237, EC 1.2.1.3). Catalysed by aldehyde dehydrogenase (NAD+): BAU07_00300.
- cis-3-Chloro-2-propene-1-ol <=> cis-3-Chloroallyl aldehyde. cis-3-Chloro-2-propene-1-ol + NAD+ <=> cis-3-Chloroallyl aldehyde + NADH + H+ (R05234, EC 1.1.1.1). Catalysed by S-(hydroxymethyl)glutathione dehydrogenase / alcohol dehydrogenase: BAU07_00780.
- cis-3-Chloroallyl aldehyde <=> cis-3-Chloroacrylic acid. cis-3-Chloroallyl aldehyde + H2O <=> cis-3-Chloroacrylic acid + 2 H+ (R05238, EC 1.2.1.3). Catalysed by aldehyde dehydrogenase (NAD+): BAU07_00300.
- 4-Hydroxyphthalate <=> 3-Hydroxybenzoate. 4-Hydroxyphthalate <=> 3-Hydroxybenzoate + CO2 (R05375, EC 4.1.1.55). Catalysed by 4,5-dihydroxyphthalate decarboxylase: BAU07_03955, BAU07_15860.
- Benzoylacetyl-CoA <=> Benzoyl-CoA. Benzoylacetyl-CoA + CoA <=> Benzoyl-CoA + Acetyl-CoA (R05506, EC 2.3.1.16). Catalysed by acetyl-CoA acyltransferase: BAU07_24930.
- 3-(2,3-Dihydroxyphenyl)propanoate <=> 2-Hydroxy-6-oxonona-2,4-diene-1,9-dioate. 3-(2,3-Dihydroxyphenyl)propanoate + Oxygen <=> 2-Hydroxy-6-oxonona-2,4-diene-1,9-dioate (R04376, EC 1.13.11.16). Catalysed by 2,3-dihydroxyphenylpropionate 1,2-dioxygenase: BAU07_16280.
- Phenylpropanoate <=> cis-3-(Carboxy-ethyl)-3,5-cyclo-hexadiene-1,2-diol. Phenylpropanoate + Oxygen + NADH + H+ <=> cis-3-(Carboxy-ethyl)-3,5-cyclo-hexadiene-1,2-diol + NAD+ (R06782, EC 1.14.12.19). Catalysed by 3-phenylpropionate/trans-cinnamate dioxygenase ferredoxin reductase component: BAU07_14165, BAU07_22110; 3-phenylpropionate/trans-cinnamate dioxygenase ferredoxin component: BAU07_14160.
- 4-Chlorocatechol <=> 3-Chloro-cis,cis-muconate. 4-Chlorocatechol + Oxygen <=> 3-Chloro-cis,cis-muconate (R04258, EC 1.13.11.1). Catalysed by catechol 1,2-dioxygenase: BAU07_04270.
- cis-2-Chloro-4-carboxymethylenebut-2-en-1,4-olide <=> 2-Chloromaleylacetate. cis-2-Chloro-4-carboxymethylenebut-2-en-1,4-olide + H2O <=> 2-Chloromaleylacetate (R05511, EC 3.1.1.45). Catalysed by carboxymethylenebutenolidase: BAU07_08865, BAU07_21910.
- trans-4-Carboxymethylenebut-2-en-4-olide <=> 2-Maleylacetate. trans-4-Carboxymethylenebut-2-en-4-olide + H2O <=> 2-Maleylacetate (R06838, EC 3.1.1.45). Catalysed by carboxymethylenebutenolidase: BAU07_08865, BAU07_21910.
- D-Mannonate <=> 2-Dehydro-3-deoxy-D-gluconate. D-Mannonate <=> 2-Dehydro-3-deoxy-D-gluconate + H2O (R05606, EC 4.2.1.8). Catalysed by mannonate dehydratase: BAU07_03015, BAU07_08135.
- 2,5-Dichloro-carboxymethylenebut-2-en-4-olide <=> 2,5-Dichloro-4-oxohex-2-enedioate. 2,5-Dichloro-carboxymethylenebut-2-en-4-olide + H2O <=> 2,5-Dichloro-4-oxohex-2-enedioate (R06835, EC 3.1.1.45). Catalysed by carboxymethylenebutenolidase: BAU07_08865, BAU07_21910.
- 2,5-Dichloro-4-oxohex-2-enedioate <=> 2-Chloro-3-oxoadipate. 2,5-Dichloro-4-oxohex-2-enedioate + 2 NADH + 2 H+ <=> 2-Chloro-3-oxoadipate + Hydrochloric acid + 2 NAD+ (R06848, EC 1.3.1.32). Catalysed by maleylacetate reductase: BAU07_13495.
- 4-Hydroxyphenacyl alcohol <=> 4-Hydroxybenzoate. 4-Hydroxyphenacyl alcohol + Oxygen <=> 4-Hydroxybenzoate + Formate (R01305, EC 1.13.11.41). Catalysed by 2,4'-dihydroxyacetophenone dioxygenase: BAU07_20600.
- 1-Hydroxymethylnaphthalene <=> 1-Naphthaldehyde. 1-Hydroxymethylnaphthalene + NAD+ <=> 1-Naphthaldehyde + NADH + H+ (R06917, EC 1.1.1.1). Catalysed by S-(hydroxymethyl)glutathione dehydrogenase / alcohol dehydrogenase: BAU07_00780.
- (2-Naphthyl)methanol <=> 2-Naphthaldehyde. (2-Naphthyl)methanol + NAD+ <=> 2-Naphthaldehyde + NADH + H+ (R06927, EC 1.1.1.1). Catalysed by S-(hydroxymethyl)glutathione dehydrogenase / alcohol dehydrogenase: BAU07_00780.
- 2-Phenylacetamide <=> Phenylacetic acid. 2-Phenylacetamide + H2O <=> Phenylacetic acid + Ammonia (R02540, EC 3.5.1.4). Catalysed by amidase: BAU07_04970, BAU07_20370, BAU07_20490, BAU07_22165.
- (S)-Mandelate <=> alpha-Oxo-benzeneacetic acid. (S)-Mandelate + FMN <=> alpha-Oxo-benzeneacetic acid + Reduced FMN (R07664, EC 1.1.99.31). Catalysed by (S)-mandelate dehydrogenase: BAU07_00075.
- Benzamide <=> Benzoate. Benzamide + H2O <=> Benzoate + Ammonia (R05590, EC 3.5.1.4). Catalysed by amidase: BAU07_04970, BAU07_20370, BAU07_20490, BAU07_22165.
- Trinitrotoluene <=> 4-Hydroxylamino-2,6-dinitrotoluene. Trinitrotoluene + 2 NADPH + 2 H+ <=> 4-Hydroxylamino-2,6-dinitrotoluene + 2 NADP+ + H2O (R08014, EC 1.-.-.-). Catalysed by nitroreductase / dihydropteridine reductase: BAU07_16685.
- Trinitrotoluene <=> 4-Hydroxylamino-2,6-dinitrotoluene. Trinitrotoluene + 2 NADH + 2 H+ <=> 4-Hydroxylamino-2,6-dinitrotoluene + 2 NAD+ + H2O (R08017, EC 1.-.-.-). Catalysed by nitroreductase / dihydropteridine reductase: BAU07_16685.
- Trinitrotoluene <=> 2-Hydroxylamino-4,6-dinitrotoluene. Trinitrotoluene + 2 NADH + 2 H+ <=> 2-Hydroxylamino-4,6-dinitrotoluene + 2 NAD+ + H2O (R08042, EC 1.-.-.-). Catalysed by nitroreductase / dihydropteridine reductase: BAU07_16685.
- 3-Fluorocatechol <=> 2-Fluoro-cis,cis-muconate. 3-Fluorocatechol + Oxygen <=> 2-Fluoro-cis,cis-muconate (R08114, EC 1.13.11.1). Catalysed by catechol 1,2-dioxygenase: BAU07_04270.
- 5-Fluoromuconolactone <=> 2-Maleylacetate. 5-Fluoromuconolactone + H2O <=> 2-Maleylacetate + Hydrofluoric acid (R08120, EC 3.1.1.45). Catalysed by carboxymethylenebutenolidase: BAU07_08865, BAU07_21910.
- 4-Fluorocatechol <=> 3-Fluoro-cis,cis-muconate. 4-Fluorocatechol + Oxygen <=> 3-Fluoro-cis,cis-muconate (R08115, EC 1.13.11.1). Catalysed by catechol 1,2-dioxygenase: BAU07_04270.
- 4-Fluoromuconolactone <=> 2-Maleylacetate. 4-Fluoromuconolactone + H2O <=> 2-Maleylacetate + Hydrofluoric acid (R08121, EC 3.1.1.45). Catalysed by carboxymethylenebutenolidase: BAU07_08865, BAU07_21910.
- 2-Dehydro-3-deoxy-L-fuconate <=> 2,4-Diketo-3-deoxy-L-fuconate. 2-Dehydro-3-deoxy-L-fuconate + NAD+ <=> 2,4-Diketo-3-deoxy-L-fuconate + NADH + H+ (R10690, EC 1.1.1.434). Catalysed by 2-dehydro-3-deoxy-L-fuconate 4-dehydrogenase: BAU07_02995.
- Tetrachlorocatechol <=> Tetrachloro-cis,cis-muconate. Tetrachlorocatechol + Oxygen <=> Tetrachloro-cis,cis-muconate (R09134, EC 1.13.11.1). Catalysed by catechol 1,2-dioxygenase: BAU07_04270.
- 2,3,5-Trichlorodienelactone <=> 2,3,5-Trichloromaleylacetate. 2,3,5-Trichlorodienelactone + H2O <=> 2,3,5-Trichloromaleylacetate (R09136, EC 3.1.1.45). Catalysed by carboxymethylenebutenolidase: BAU07_08865, BAU07_21910.
- 2,3,5-Trichloromaleylacetate <=> 2,4-Dichloro-3-oxoadipate. 2,3,5-Trichloromaleylacetate + 2 NADH + 2 H+ <=> 2,4-Dichloro-3-oxoadipate + 2 NAD+ + Hydrochloric acid (R09137, EC 1.3.1.32). Catalysed by maleylacetate reductase: BAU07_13495.
- 2,3,5-Trichloromaleylacetate <=> 2,4-Dichloro-3-oxoadipate. 2,3,5-Trichloromaleylacetate + 2 NADPH + 2 H+ <=> 2,4-Dichloro-3-oxoadipate + 2 NADP+ + Hydrochloric acid (R09138, EC 1.3.1.32). Catalysed by maleylacetate reductase: BAU07_13495.
- 3-Chloro-2-methyldienelactone <=> 3-Chloro-2-methylmaleylacetate. 3-Chloro-2-methyldienelactone + H2O <=> 3-Chloro-2-methylmaleylacetate (R09220, EC 3.1.1.45). Catalysed by carboxymethylenebutenolidase: BAU07_08865, BAU07_21910.
- 2-Chloro-5-methyl-cis-dienelactone <=> 2-Chloro-5-methylmaleylacetate. 2-Chloro-5-methyl-cis-dienelactone + H2O <=> 2-Chloro-5-methylmaleylacetate (R09222, EC 3.1.1.45). Catalysed by carboxymethylenebutenolidase: BAU07_08865, BAU07_21910.
- 2-Chloro-5-methylmaleylacetate <=> 5-Methylmaleylacetate. 2-Chloro-5-methylmaleylacetate + NADH + H+ <=> 5-Methylmaleylacetate + NAD+ + Hydrochloric acid (R09223, EC 1.3.1.32). Catalysed by maleylacetate reductase: BAU07_13495.
- 5-Methylmaleylacetate <=> 2-Methyl-3-oxoadipate. 5-Methylmaleylacetate + NADH + H+ <=> 2-Methyl-3-oxoadipate + NAD+ (R09224, EC 1.3.1.32). Catalysed by maleylacetate reductase: BAU07_13495.
- Furfural <=> 2-Furoate. Furfural + H2O + Oxygen <=> 2-Furoate + Hydrogen peroxide (R10212). Catalysed by 5-(hydroxymethyl)furfural/furfural oxidase: BAU07_17215.
- 2-Furoate <=> 2-Furoyl-CoA. ATP + 2-Furoate + CoA <=> AMP + Diphosphate + 2-Furoyl-CoA (R02986, EC 6.2.1.31). Catalysed by 2-furoate---CoA ligase: BAU07_13305, BAU07_17235.
- 2-Furoyl-CoA <=> S-(5-Hydroxy-2-furoyl)-CoA. 2-Furoyl-CoA + Acceptor + H2O <=> S-(5-Hydroxy-2-furoyl)-CoA + Reduced acceptor (R02987, EC 1.3.99.8). Catalysed by 2-furoyl-CoA dehydrogenase large subunit: BAU07_13320, BAU07_17250; 2-furoyl-CoA dehydrogenase FAD binding subunit: BAU07_13315, BAU07_17245; 2-furoyl-CoA dehydrogenase 2Fe-2S iron sulfur subunit: BAU07_03945, BAU07_13310, BAU07_17240.
- 2-Oxoglutaryl-CoA <=> 2-Oxoglutarate. 2-Oxoglutaryl-CoA + H2O <=> 2-Oxoglutarate + CoA (R10210). Catalysed by 2-oxoglutaroyl-CoA hydrolase: BAU07_13300, BAU07_17220.
- 5-Hydroxymethyl-2-furaldehyde <=> 2,5-Furandicarboxylate. 5-Hydroxymethyl-2-furaldehyde + 3 Oxygen + 2 H2O <=> 2,5-Furandicarboxylate + 3 Hydrogen peroxide (R10858, EC 1.1.3.47). Catalysed by 5-(hydroxymethyl)furfural/furfural oxidase: BAU07_17215.
- 2,5-Furandicarboxylate <=> 2-Furoate. 2,5-Furandicarboxylate <=> 2-Furoate + CO2 (R10213). Catalysed by 2,5-furandicarboxylate decarboxylase 1: BAU07_17230; 2,5-furandicarboxylate decarboxylase 2: BAU07_17225.
- Oxamate <=> Ammonia + Oxalate. Oxamate + H2O <=> Oxalate + Ammonia (R11617, EC 3.5.1.126). Catalysed by oxamate amidohydrolase: BAU07_16300.
- 3,24-Dioxocholest-4-en-26-oyl-CoA <=> 3-Oxochol-4-en-24-oyl-CoA. 3,24-Dioxocholest-4-en-26-oyl-CoA + CoA <=> 3-Oxochol-4-en-24-oyl-CoA + Propanoyl-CoA (R13467, EC 2.3.1.16). Catalysed by acetyl-CoA acyltransferase: BAU07_24930.
- 3,22-Dioxochol-4-en-24-oyl-CoA <=> 3-Oxopregnene-20-carboxyl-CoA. 3,22-Dioxochol-4-en-24-oyl-CoA + CoA <=> 3-Oxopregnene-20-carboxyl-CoA + Acetyl-CoA (R13471, EC 2.3.1.16). Catalysed by acetyl-CoA acyltransferase: BAU07_24930.
- 3-[(3aS,4S,5R,7aS)-5-Hydroxy-7a-methyl-1-oxooctahydro-1H-inden-4-yl]-3-oxopropanoyl-CoA <=> (3aS,4S,5R,7aS)-5-Hydroxy-7a-methyl-1-oxooctahydro-1H-indene-4-carboxyl-CoA + Acetyl-CoA. 3-[(3aS,4S,5R,7aS)-5-Hydroxy-7a-methyl-1-oxooctahydro-1H-inden-4-yl]-3-oxopropanoyl-CoA + CoA <=> (3aS,4S,5R,7aS)-5-Hydroxy-7a-methyl-1-oxooctahydro-1H-indene-4-carboxyl-CoA + Acetyl-CoA (R13479, EC 2.3.1.16). Catalysed by acetyl-CoA acyltransferase: BAU07_24930.
- 9-Carboxy-6-methyl-3,7-dioxononanoyl-CoA <=> 7-Carboxy-4-methyl-5-oxoheptanoyl-CoA. 9-Carboxy-6-methyl-3,7-dioxononanoyl-CoA + CoA <=> 7-Carboxy-4-methyl-5-oxoheptanoyl-CoA + Acetyl-CoA (R13483, EC 2.3.1.16). Catalysed by acetyl-CoA acyltransferase: BAU07_24930.
- 4-Nitrobenzoate <=> 4-Hydroxylaminobenzoate. 4-Nitrobenzoate + 2 NADPH + 2 H+ <=> 4-Hydroxylaminobenzoate + 2 NADP+ + H2O (R13557, EC 1.7.1.-). Catalysed by 4-nitrobenzoate reductase: BAU07_25925.
- 4-Hydroxylaminobenzoate <=> 3,4-Dihydroxybenzoate. 4-Hydroxylaminobenzoate + H2O <=> 3,4-Dihydroxybenzoate + Ammonia (R13558, EC 4.3.3.-). Catalysed by 4-hydroxylaminobenzoate lyase: BAU07_22470.

## Other genes on the map
- BAU07_10165: ferredoxin, 2Fe-2S type, ISC system [K04755]
- BAU07_22115: (2Fe-2S)-binding protein [K04755]
- BAU07_13705: hypothetical protein [K18383; EC 4.1.2.61]
- BAU07_13710: hypothetical protein [K18383; EC 4.1.2.61]
- BAU07_14500: short-chain dehydrogenase [K28225; EC 1.1.-.-]

## Modules complete in this genome
- Ectoine biosynthesis, aspartate => ectoine (M00033)
- Pentose phosphate pathway (Pentose phosphate cycle) (M00004)
- Pentose phosphate pathway, oxidative phase, glucose-6P => ribulose-5P (M00006)
- Pentose phosphate pathway, non-oxidative phase, fructose-6P => ribose-5P (M00007)
- Assimilatory nitrate reduction, nitrate => ammonia (M00531)
- Nicotinate degradation, nicotinate => fumarate (M00622)
- CAM (Crassulacean acid metabolism), dark (M00168)
- Phthalate degradation, phthalate => protocatechuate (M00623)
- Methylcitrate cycle (M00982)
